Fatty acid degradation, mitochondria in an organism or community that the file does not name
Subsystem of bigg_universe (cdanielmachado/carveme), a genome-scale metabolic model of an organism or community that the file does not name. It holds 86 reactions.
The model file names no subsystems; reactions are grouped by the subsystem or pathway that their identifiers have in BiGG, VMH, KEGG or MetaCyc, so a group may be only a fragment of its pathway.

1. Acyl-CoA oxidase (20:4(5Z,8Z,11Z,14Z)) (ACOAOX204_5Z8Z11Z14Z_x)
   C20:4-CoA + FAD ⇌ (2E,5Z,8Z,11Z,14Z)-eicosapentaenoyl-CoA + FADH2  (peroxisome/glyoxysome)

2. Enoyl-CoA hydratase (20:5(2E,5Z,8Z,11Z,14Z)) (ECH205_2E5Z8Z11Z14Z_x)
   (2E,5Z,8Z,11Z,14Z)-eicosapentaenoyl-CoA + H2O ⇌ 3-hydroxy-(5Z,8Z,11Z,14Z)-eicosatetraenoyl-CoA  (peroxisome/glyoxysome)

3. 3-hydroxacyl-CoA dehydrogenase (20:4 3-hydroxy-(5Z,8Z,11Z,14Z)) (HADH204_3H5Z8Z11Z14Z_x)
   3-hydroxy-(5Z,8Z,11Z,14Z)-eicosatetraenoyl-CoA + NAD+ ⇌ 3-oxo-(5Z,8Z,11Z,14Z)-eicosatetraenoyl-CoA + H+ + NADH  (peroxisome/glyoxysome)

4. Beta-ketoacyl CoA thiolase (20:4 3-oxo-(5Z,8Z,11Z,14Z)) (KAT204_3OXO5Z8Z11Z14Z_x)
   3-oxo-(5Z,8Z,11Z,14Z)-eicosatetraenoyl-CoA + CoA ⇌ Acetyl-CoA + (3Z,6Z,9Z,12Z)-octadecatetraenoyl-CoA  (peroxisome/glyoxysome)

5. Beta-ketoacyl CoA thiolase (10:1 3-oxo-(7Z)) (KAT101_3OXO7Z_x)
   3-oxo-(7Z)-decenoyl-CoA + CoA ⇌ Acetyl-CoA + (5Z)-octenoyl-CoA  (peroxisome/glyoxysome)

6. Beta-ketoacyl CoA thiolase (12:1 3-oxo-(6Z)) (KAT121_3OXO6Z_x)
   3-oxo-(6Z)-dodecenoyl-CoA + CoA ⇌ Acetyl-CoA + (4Z)-decenoyl-CoA  (peroxisome/glyoxysome)

7. Beta-ketoacyl CoA thiolase (12:2 3-oxo-(6Z,9Z)) (KAT122_3OXO6Z9Z_x)
   3-oxo-(6Z,9Z)-dodecadienoyl-CoA + CoA ⇌ Acetyl-CoA + (4Z,7Z)-decadienoyl-CoA  (peroxisome/glyoxysome)

8. Beta-ketoacyl CoA thiolase (14:2 3-oxo-(5Z,8Z)) (KAT142_3OXO5Z8Z_x)
   3-oxo-(5Z,8Z)-tetradecadienoyl-CoA + CoA ⇌ Acetyl-CoA + (3Z,6Z)-dodecadienoyl-CoA  (peroxisome/glyoxysome)

9. Beta-ketoacyl CoA thiolase (14:3 3-oxo-(5Z,8Z,11Z)) (KAT143_3OXO5Z8Z11Z_x)
   3-oxo-(5Z,8Z,11Z)-tetradecatrienoyl-CoA + CoA ⇌ Acetyl-CoA + (3Z,6Z,9Z)-dodecatrienoyl-CoA  (peroxisome/glyoxysome)

10. Beta-ketoacyl CoA thiolase (16:2 3-oxo-(7Z,10Z)) (KAT162_3OXO7Z10Z_x)
   3-oxo-(7Z,10Z)-hexadecadienoyl-CoA + CoA ⇌ Acetyl-CoA + (5Z,8Z)-tetradecadienoyl-CoA  (peroxisome/glyoxysome)

11. Beta-ketoacyl CoA thiolase (16:3 3-oxo-(7Z,10Z,13Z)) (KAT163_3OXO7Z10Z13Z_x)
   3-oxo-(7Z,10Z,13Z)-hexadecatrienoyl-CoA + CoA ⇌ Acetyl-CoA + (5Z,8Z,11Z)-tetradecatrienoyl-CoA  (peroxisome/glyoxysome)

12. Beta-ketoacyl CoA thiolase (18:3 3-oxo-(6Z,9Z,12Z)) (KAT183_3OXO6Z9Z12Z_x)
   3-oxo-(6Z,9Z,12Z)-octadecatrienoyl-CoA + CoA ⇌ Acetyl-CoA + (4Z,7Z,10Z)-hexadecatrienoyl-CoA  (peroxisome/glyoxysome)

13. Beta-ketoacyl CoA thiolase (18:4 3-oxo-(6Z,9Z,12Z,15Z)) (KAT184_3OXO6Z9Z12Z15Z_x)
   3-oxo-(6Z,9Z,12Z,15Z)-octadecatetraenoyl-CoA + CoA ⇌ Acetyl-CoA + (4Z,7Z,10Z,13Z)-hexadecatetraenoyl-CoA  (peroxisome/glyoxysome)

14. Beta-ketoacyl CoA thiolase (20:0) (KAT200_x)
   3-oxo-eicosanoyl-CoA + CoA ⇌ Acetyl-CoA + Octadecanoyl-coa  (peroxisome/glyoxysome)

15. Beta-ketoacyl CoA thiolase (20:5 3-oxo-(5Z,8Z,11Z,14Z,17Z)) (KAT205_3OXO5Z8Z11Z14Z17Z_x)
   3-oxo-(5Z,8Z,11Z,14Z,17Z)-eicosapentaenoyl-CoA + CoA ⇌ Acetyl-CoA + (3Z,6Z,9Z,12Z,15Z)-octadecapentaenoyl-CoA  (peroxisome/glyoxysome)

16. Beta-ketoacyl CoA thiolase (22:0) (KAT220_x)
   3-oxo-docosanoyl-CoA + CoA ⇌ Acetyl-CoA + Arachidyl coenzyme A  (peroxisome/glyoxysome)

17. Beta-ketoacyl CoA thiolase (22:5 3-oxo-(7Z,10Z,13Z,16Z,19Z)) (KAT225_3OXO7Z10Z13Z16Z19Z_x)
   3-oxo-(7Z,10Z,13Z,16Z,19Z)-docosapentaenoyl-CoA + CoA ⇌ Acetyl-CoA + Timnodonyl coenzyme A  (peroxisome/glyoxysome)

18. Beta-ketoacyl CoA thiolase (24:0) (KAT240_x)
   3-oxo-tetracosanoyl-CoA + CoA ⇌ Acetyl-CoA + Docosanoyl-CoA  (peroxisome/glyoxysome)

19. Acyl-CoA oxidase (22:0) (ACOAOX220_x)
   Docosanoyl-CoA + FAD ⇌ (2E)-docosenoyl-CoA + FADH2  (peroxisome/glyoxysome)

20. Enoyl-CoA hydratase (22:1(2E)) (ECH221_2E_x)
   (2E)-docosenoyl-CoA + H2O ⇌ 3-hydroxydocosanoyl-CoA  (peroxisome/glyoxysome)

21. 3-hydroxacyl-CoA dehydrogenase (22:0) (HADH220_x)
   3-hydroxydocosanoyl-CoA + NAD+ ⇌ 3-oxo-docosanoyl-CoA + H+ + NADH  (peroxisome/glyoxysome)

22. Acyl-CoA oxidase (20:5(5Z,8Z,11Z,14Z,17Z)) (ACOAOX205_5Z8Z11Z14Z17Z_x)
   FAD + Timnodonyl coenzyme A ⇌ (2E,5Z,8Z,11Z,14Z,17Z)-eicosahexaenoyl-CoA + FADH2  (peroxisome/glyoxysome)

23. Enoyl-CoA hydratase (20:6(2E,5Z,8Z,11Z,14Z,17Z)) (ECH206_2E5Z8Z11Z14Z17Z_x)
   (2E,5Z,8Z,11Z,14Z,17Z)-eicosahexaenoyl-CoA + H2O ⇌ 3-hydroxy-(5Z,8Z,11Z,14Z,17Z)-eicosapentaenoyl-CoA  (peroxisome/glyoxysome)

24. 3-hydroxacyl-CoA dehydrogenase (20:5 3-hydroxy-(5Z,8Z,11Z,14Z,17Z)) (HADH205_3H5Z8Z11Z14Z17Z_x)
   3-hydroxy-(5Z,8Z,11Z,14Z,17Z)-eicosapentaenoyl-CoA + NAD+ ⇌ 3-oxo-(5Z,8Z,11Z,14Z,17Z)-eicosapentaenoyl-CoA + H+ + NADH  (peroxisome/glyoxysome)

25. Acyl-CoA oxidase (20:0) (ACOAOX200_x)
   Arachidyl coenzyme A + FAD ⇌ (2E)-eicosenoyl-CoA + FADH2  (peroxisome/glyoxysome)

26. Enoyl-CoA hydratase (20:1(2E)) (ECH201_2E_x)
   (2E)-eicosenoyl-CoA + H2O ⇌ 3-hydroxyeicosanoyl-CoA  (peroxisome/glyoxysome)

27. 3-hydroxacyl-CoA dehydrogenase (20:0) (HADH200_x)
   3-hydroxyeicosanoyl-CoA + NAD+ ⇌ 3-oxo-eicosanoyl-CoA + H+ + NADH  (peroxisome/glyoxysome)

28. Delta-3(Z)-Delta-2(E)-enoyl-CoA isomerase (18:5(3Z,6Z,9Z,12Z,15Z)) (ECOAI185_3Z6Z9Z12Z15Z_x)
   (3Z,6Z,9Z,12Z,15Z)-octadecapentaenoyl-CoA ⇌ (2E,6Z,9Z,12Z,15Z)-octadecapentaenoyl-CoA  (peroxisome/glyoxysome)

29. Enoyl-CoA hydratase (18:5(2E,6Z,9Z,12Z,15Z)) (ECH185_2E6Z9Z12Z15Z_x)
   H2O + (2E,6Z,9Z,12Z,15Z)-octadecapentaenoyl-CoA ⇌ 3-hydroxy-(6Z,9Z,12Z,15Z)-octadecatetraenoyl-CoA  (peroxisome/glyoxysome)

30. 3-hydroxacyl-CoA dehydrogenase (18:4 3-hydroxy-(6Z,9Z,12Z,15Z)) (HADH184_3H6Z9Z12Z15Z_x)
   3-hydroxy-(6Z,9Z,12Z,15Z)-octadecatetraenoyl-CoA + NAD+ ⇌ 3-oxo-(6Z,9Z,12Z,15Z)-octadecatetraenoyl-CoA + H+ + NADH  (peroxisome/glyoxysome)

31. Acyl-CoA oxidase (18:0) (ACOAOX180_x)
   FAD + Octadecanoyl-coa ⇌ FADH2 + Trans-Octadec-2-enoyl-CoA  (peroxisome/glyoxysome)

32. Acyl-CoA oxidase (16:4(4Z,7Z,10Z,13Z)) (ACOAOX164_4Z7Z10Z13Z_x)
   FAD + (4Z,7Z,10Z,13Z)-hexadecatetraenoyl-CoA ⇌ FADH2 + (2E,4Z,7Z,10Z,13Z)-hexadecapentaenoyl-CoA  (peroxisome/glyoxysome)

33. 2,4-dienoyl-CoA reductase (NADPH) (16:5(2E,4Z,7Z,10Z,13Z)) (DECOAR165_2E4Z7Z10Z13Z_x)
   H+ + (2E,4Z,7Z,10Z,13Z)-hexadecapentaenoyl-CoA + NADPH ⇌ (3E,7Z,10Z,13Z)-hexadecatetraenoyl-CoA + NADP+  (peroxisome/glyoxysome)

34. Delta-3(Z)-Delta-2(E)-enoyl-CoA isomerase (16:4(3E,7Z,10Z,13Z)) (ECOAI164_3E7Z10Z13Z_x)
   (3E,7Z,10Z,13Z)-hexadecatetraenoyl-CoA ⇌ (2E,7Z,10Z,13Z)-hexadecatetraenoyl-CoA  (peroxisome/glyoxysome)

35. Enoyl-CoA hydratase (16:4(2E,7Z,10Z,13Z)) (ECH164_2E7Z10Z13Z_x)
   H2O + (2E,7Z,10Z,13Z)-hexadecatetraenoyl-CoA ⇌ 3-hydroxy-(7Z,10Z,13Z)-hexadecatrienoyl-CoA  (peroxisome/glyoxysome)

36. 3-hydroxacyl-CoA dehydrogenase (16:3 3-hydroxy-(7Z,10Z,13Z)) (HADH163_3H7Z10Z13Z_x)
   3-hydroxy-(7Z,10Z,13Z)-hexadecatrienoyl-CoA + NAD+ ⇌ 3-oxo-(7Z,10Z,13Z)-hexadecatrienoyl-CoA + H+ + NADH  (peroxisome/glyoxysome)

37. Acyl-CoA oxidase (16:3(4Z,7Z,10Z)) (ACOAOX163_4Z7Z10Z_x)
   FAD + (4Z,7Z,10Z)-hexadecatrienoyl-CoA ⇌ FADH2 + (2E,4Z,7Z,10Z)-hexadecatetraenoyl-CoA  (peroxisome/glyoxysome)

38. 2,4-dienoyl-CoA reductase (NADPH) (16:4(2E,4Z,7Z,10Z)) (DECOAR164_2E4Z7Z10Z_x)
   H+ + (2E,4Z,7Z,10Z)-hexadecatetraenoyl-CoA + NADPH ⇌ (3E,7Z,10Z)-hexadecatrienoyl-CoA + NADP+  (peroxisome/glyoxysome)

39. Delta-3(Z)-Delta-2(E)-enoyl-CoA isomerase (16:3(3E,7Z,10Z)) (ECOAI163_3E7Z10Z_x)
   (3E,7Z,10Z)-hexadecatrienoyl-CoA ⇌ (2E,7Z,10Z)-hexadecatrienoyl-CoA  (peroxisome/glyoxysome)

40. Enoyl-CoA hydratase (16:3(2E,7Z,10Z)) (ECH163_2E7Z10Z_x)
   H2O + (2E,7Z,10Z)-hexadecatrienoyl-CoA ⇌ 3-hydroxy-(7Z,10Z)-hexadecadienoyl-CoA  (peroxisome/glyoxysome)

41. 3-hydroxacyl-CoA dehydrogenase (16:2 3-hydroxy-(7Z,10Z)) (HADH162_3H7Z10Z_x)
   3-hydroxy-(7Z,10Z)-hexadecadienoyl-CoA + NAD+ ⇌ 3-oxo-(7Z,10Z)-hexadecadienoyl-CoA + H+ + NADH  (peroxisome/glyoxysome)

42. Acyl-CoA oxidase (14:3(5Z,8Z,11Z)) (ACOAOX143_5Z8Z11Z_x)
   FAD + (5Z,8Z,11Z)-tetradecatrienoyl-CoA ⇌ FADH2 + (2E,5Z,8Z,11Z)-tetradecatetraenoyl-CoA  (peroxisome/glyoxysome)

43. Enoyl-CoA hydratase (14:4(2E,5Z,8Z,11Z)) (ECH144_2E5Z8Z11Z_x)
   H2O + (2E,5Z,8Z,11Z)-tetradecatetraenoyl-CoA ⇌ 3-hydroxy-(5Z,8Z,11Z)-tetradecatrienoyl-CoA  (peroxisome/glyoxysome)

44. 3-hydroxacyl-CoA dehydrogenase (14:3 3-hydroxy-(5Z,8Z,11Z)) (HADH143_3H5Z8Z11Z_x)
   3-hydroxy-(5Z,8Z,11Z)-tetradecatrienoyl-CoA + NAD+ ⇌ 3-oxo-(5Z,8Z,11Z)-tetradecatrienoyl-CoA + H+ + NADH  (peroxisome/glyoxysome)

45. Acyl-CoA oxidase (14:2(5Z,8Z)) (ACOAOX142_5Z8Z_x)
   FAD + (5Z,8Z)-tetradecadienoyl-CoA ⇌ FADH2 + (2E,5Z,8Z)-tetradecatrienoyl-CoA  (peroxisome/glyoxysome)

46. Enoyl-CoA hydratase (14:3(2E,5Z,8Z)) (ECH143_2E5Z8Z_x)
   H2O + (2E,5Z,8Z)-tetradecatrienoyl-CoA ⇌ 3-hydroxy-(5Z,8Z)-tetradecadienoyl-CoA  (peroxisome/glyoxysome)

47. 3-hydroxacyl-CoA dehydrogenase (14:2 3-hydroxy-(5Z,8Z)) (HADH142_3H5Z8Z_x)
   3-hydroxy-(5Z,8Z)-tetradecadienoyl-CoA + NAD+ ⇌ 3-oxo-(5Z,8Z)-tetradecadienoyl-CoA + H+ + NADH  (peroxisome/glyoxysome)

48. Delta-3(Z)-Delta-2(E)-enoyl-CoA isomerase (12:3(3Z,6Z,9Z)) (ECOAI123_3Z6Z9Z_x)
   (3Z,6Z,9Z)-dodecatrienoyl-CoA ⇌ (2E,6Z,9Z)-dodecatrienoyl-CoA  (peroxisome/glyoxysome)

49. Enoyl-CoA hydratase (12:3(2E,6Z,9Z)) (ECH123_2E6Z9Z_x)
   (2E,6Z,9Z)-dodecatrienoyl-CoA + H2O ⇌ 3-hydroxy-(6Z,9Z)-dodecadienoyl-CoA  (peroxisome/glyoxysome)

50. 3-hydroxacyl-CoA dehydrogenase (12:2 3-hydroxy-(6Z,9Z)) (HADH122_3H6Z9Z_x)
   3-hydroxy-(6Z,9Z)-dodecadienoyl-CoA + NAD+ ⇌ 3-oxo-(6Z,9Z)-dodecadienoyl-CoA + H+ + NADH  (peroxisome/glyoxysome)

51. Delta-3(Z)-Delta-2(E)-enoyl-CoA isomerase (12:2(3Z,6Z)) (ECOAI122_3Z6Z_x)
   (3Z,6Z)-dodecadienoyl-CoA ⇌ (2E,6Z)-dodecadienoyl-CoA  (peroxisome/glyoxysome)

52. Enoyl-CoA hydratase (12:2(2E,6Z)) (ECH122_2E6Z_x)
   (2E,6Z)-dodecadienoyl-CoA + H2O ⇌ 3-hydroxy-(6Z)-dodecenoyl-CoA  (peroxisome/glyoxysome)

53. 3-hydroxacyl-CoA dehydrogenase (12:1 3-hydroxy-(6Z)) (HADH121_3H6Z_x)
   3-hydroxy-(6Z)-dodecenoyl-CoA + NAD+ ⇌ 3-oxo-(6Z)-dodecenoyl-CoA + H+ + NADH  (peroxisome/glyoxysome)

54. Acyl-CoA oxidase (10:2(4Z,7Z)) (ACOAOX102_4Z7Z_x)
   (4Z,7Z)-decadienoyl-CoA + FAD ⇌ (2E,4Z,7Z)-decatrienoyl-CoA + FADH2  (peroxisome/glyoxysome)

55. 2,4-dienoyl-CoA reductase (NADPH) (10:3(2E,4Z,7Z)) (DECOAR103_2E4Z7Z_x)
   (2E,4Z,7Z)-decatrienoyl-CoA + H+ + NADPH ⇌ (3E,7Z)-decadienoyl-CoA + NADP+  (peroxisome/glyoxysome)

56. Delta-3(Z)-Delta-2(E)-enoyl-CoA isomerase (10:2(3E,7Z)) (ECOAI102_3E7Z_x)
   (3E,7Z)-decadienoyl-CoA ⇌ (2E,7Z)-decadienoyl-CoA  (peroxisome/glyoxysome)

57. Enoyl-CoA hydratase (10:2(2E,7Z)) (ECH102_2E7Z_x)
   (2E,7Z)-decadienoyl-CoA + H2O ⇌ 3-hydroxy-(7Z)-decenoyl-CoA  (peroxisome/glyoxysome)

58. 3-hydroxacyl-CoA dehydrogenase (10:1 3-hydroxy-(7Z)) (HADH101_3H7Z_x)
   3-hydroxy-(7Z)-decenoyl-CoA + NAD+ ⇌ 3-oxo-(7Z)-decenoyl-CoA + H+ + NADH  (peroxisome/glyoxysome)

59. Acyl-CoA oxidase (10:1(4Z)) (ACOAOX101_4Z_x)
   (4Z)-decenoyl-CoA + FAD ⇌ (2E,4Z)-decadienoyl-CoA + FADH2  (peroxisome/glyoxysome)

60. 2,4-dienoyl-CoA reductase (NADPH) (10:2(2E,4Z)) (DECOAR102_2E4Z_x)
   (2E,4Z)-decadienoyl-CoA + H+ + NADPH ⇌ (3E)-decenoyl-CoA + NADP+  (peroxisome/glyoxysome)

61. Delta-3(Z)-Delta-2(E)-enoyl-CoA isomerase (10:1(3E)) (ECOAI101_3E_x)
   (3E)-decenoyl-CoA ⇌ Trans-Dec-2-enoyl-CoA  (peroxisome/glyoxysome)

62. Delta-3(Z)-Delta-2(E)-enoyl-CoA isomerase (18:4(3Z,6Z,9Z,12Z)) (ECOAI184_3Z6Z9Z12Z_x)
   (3Z,6Z,9Z,12Z)-octadecatetraenoyl-CoA ⇌ (2E,6Z,9Z,12Z)-octadecatetraenoyl-CoA  (peroxisome/glyoxysome)

63. Enoyl-CoA hydratase (18:4(2E,6Z,9Z,12Z)) (ECH184_2E6Z9Z12Z_x)
   (2E,6Z,9Z,12Z)-octadecatetraenoyl-CoA + H2O ⇌ 3-hydroxy-(6Z,9Z,12Z)-octadecatrienoyl-CoA  (peroxisome/glyoxysome)

64. 3-hydroxacyl-CoA dehydrogenase (18:3 3-hydroxy-(6Z,9Z,12Z)) (HADH183_3H6Z9Z12Z_x)
   3-hydroxy-(6Z,9Z,12Z)-octadecatrienoyl-CoA + NAD+ ⇌ 3-oxo-(6Z,9Z,12Z)-octadecatrienoyl-CoA + H+ + NADH  (peroxisome/glyoxysome)

65. Acyl-CoA oxidase (22:6(4Z,7Z,10Z,13Z,16Z,19Z)) (ACOAOX226_4Z7Z10Z13Z16Z19Z_x)
   Cervonyl coenzyme A + FAD ⇌ (2E,4Z,7Z,10Z,13Z,16Z,19Z)-docosaheptaenoyl-CoA + FADH2  (peroxisome/glyoxysome)

66. 2,4-dienoyl-CoA reductase (NADPH) (22:7(2E,4Z,7Z,10Z,13Z,16Z,19Z)) (DECOAR227_2E4Z7Z10Z13Z16Z19Z_x)
   (2E,4Z,7Z,10Z,13Z,16Z,19Z)-docosaheptaenoyl-CoA + H+ + NADPH ⇌ (3E,7Z,10Z,13Z,16Z,19Z)-docosahexaenoyl-CoA + NADP+  (peroxisome/glyoxysome)

67. Delta-3(Z)-Delta-2(E)-enoyl-CoA isomerase (22:6(3E,7Z,10Z,13Z,16Z,19Z)) (ECOAI226_3E7Z10Z13Z16Z19Z_x)
   (3E,7Z,10Z,13Z,16Z,19Z)-docosahexaenoyl-CoA ⇌ (2E,7Z,10Z,13Z,16Z,19Z)-docosahexaenoyl-CoA  (peroxisome/glyoxysome)

68. Enoyl-CoA hydratase (22:6(2E,7Z,10Z,13Z,16Z,19Z)) (ECH226_2E7Z10Z13Z16Z19Z_x)
   (2E,7Z,10Z,13Z,16Z,19Z)-docosahexaenoyl-CoA + H2O ⇌ 3-hydroxy-(7Z,10Z,13Z,16Z,19Z)-docosapentaenoyl-CoA  (peroxisome/glyoxysome)

69. 3-hydroxacyl-CoA dehydrogenase (22:5 3-hydroxy-(7Z,10Z,13Z,16Z,19Z)) (HADH225_3H7Z10Z13Z16Z19Z_x)
   3-hydroxy-(7Z,10Z,13Z,16Z,19Z)-docosapentaenoyl-CoA + NAD+ ⇌ 3-oxo-(7Z,10Z,13Z,16Z,19Z)-docosapentaenoyl-CoA + H+ + NADH  (peroxisome/glyoxysome)

70. Acyl-CoA oxidase (24:0) (ACOAOX240_x)
   FAD + Lignocericyl coenzyme A ⇌ FADH2 + (2E)-tetracosenoyl-CoA  (peroxisome/glyoxysome)

71. Enoyl-CoA hydratase (24:1(2E)) (ECH241_2E_x)
   H2O + (2E)-tetracosenoyl-CoA ⇌ 3-hydroxytetracosanoyl-CoA  (peroxisome/glyoxysome)

72. 3-hydroxacyl-CoA dehydrogenase (24:0) (HADH240_x)
   3-hydroxytetracosanoyl-CoA + NAD+ ⇌ 3-oxo-tetracosanoyl-CoA + H+ + NADH  (peroxisome/glyoxysome)

73. Carnitine acyltransferase II (C16:1(2E))-CoA forming) (CAT21612E_m)
   CoA + (2E)-hexadecenoyl-l-carnitine ⇌ L-Carnitine + Trans-Hexadec-2-enoyl-CoA  (mitochondria)

74. Carnitine acyltransferase II ((9Z,12Z)-hexadecadienoyl-CoA forming) (CAT21629Z12Z_m)
   CoA + (9Z,12Z)-hexadecadienoyl-l-carnitine ⇌ L-Carnitine + (9Z,12Z)-hexadecadienyl-CoA  (mitochondria)

75. Carnitine acyltransferase II ((6Z,9Z,12Z)-hexadecatrienoyl-CoA forming) (CAT21636Z9Z12Z_m)
   CoA + (6Z,9Z,12Z)-hexadecatrienoyl-l-carnitine ⇌ L-Carnitine + (6Z,9Z,12Z)-hexadecatrienoyl-CoA (C16:3)  (mitochondria)

76. Carnitine acyltransferase II ((6Z,9Z,12Z,15Z)-hexadecatetrenoyl-CoA forming) (CAT21646Z9Z12Z15Z_m)
   CoA + (6Z,9Z,12Z,15Z)-hexadecatetrenoyl-l-carnitine ⇌ L-Carnitine + (6Z,9Z,12Z,15Z)-hexadecatetraenoyl-CoA (C16:4)  (mitochondria)

77. Carnitine acyltransferase II (octadecanoyl-CoA forming) (CAT2180_m)
   CoA + Stearoylcarnitine ⇌ L-Carnitine + Octadecanoyl-coa  (mitochondria)

78. Carnitine acyltransferase II (C7:0)-CoA forming) (CAT270_m)
   CoA + Heptanoyl-l-carnitine ⇌ L-Carnitine + Heptanoyl-COA  (mitochondria)

79. Carnitine acyltransferase II (Octanoyl-CoA forming) (CAT280_m)
   CoA + L-octanoylcarnitine ⇌ L-Carnitine + Octanoyl-CoA (n-C8:0CoA)  (mitochondria)

80. Carnitine acyltransferase II (5Z-octenoyl-CoA forming) (CAT2815_m)
   CoA + (5Z)-octenoyl-l-carnitine ⇌ L-Carnitine + (5Z)-octenoyl-CoA  (mitochondria)

81. Beta oxidation (odd chain) C(7:0) (FAOXC70_m)
   2 CoA + 2 FAD + 2 H2O + Heptanoyl-COA + 2 NAD+ ⇌ 2 Acetyl-CoA + 2 FADH2 + 2 H+ + 2 NADH + Propanoyl-CoA  (mitochondria)

82. Carnitine acyltransferase (C16:2(9Z,12Z)) (CATC1629Z12Z_c)
   L-Carnitine + (9Z,12Z)-hexadecadienyl-CoA ⇌ CoA + (9Z,12Z)-hexadecadienoyl-l-carnitine  (cytosol)

83. Carnitine acyltransferase (C16:3(6Z,9Z,12Z)) (CATC1636Z9Z12Z_c)
   L-Carnitine + (6Z,9Z,12Z)-hexadecatrienoyl-CoA (C16:3) ⇌ CoA + (6Z,9Z,12Z)-hexadecatrienoyl-l-carnitine  (cytosol)

84. Carnitine acyltransferase (C16:4(6Z,9Z,12Z,15Z)) (CATC1646Z9Z12Z15Z_c)
   L-Carnitine + (6Z,9Z,12Z,15Z)-hexadecatetraenoyl-CoA (C16:4) ⇌ CoA + (6Z,9Z,12Z,15Z)-hexadecatetrenoyl-l-carnitine  (cytosol)

85. Carnitine acyltransferase (C18:0) (CATC180_c)
   L-Carnitine + Octadecanoyl-coa ⇌ CoA + Stearoylcarnitine  (cytosol)

86. Peroxide from FADH2 (sponaneous) (PEROX_x)
   FADH2 + O2 ⇌ FAD + Hydrogen peroxide  (peroxisome/glyoxysome)